modelKMX_BGL (edkerk/pcSecYeastSpecies): Reactions with no subsystem (part 6 of 113)
Organism: an organism or community that the file does not name
17128 reactions and 738 genes.

- H2O + 1-phosphatidyl-D-myo-inositol 4,5-bisphosphate -> phosphate + 1-phosphatidyl-1D-myo-inositol 4-phosphate in the cytoplasm. Phosphatidyl-myo-inositol-4,5-bisphosphate 4-phosphohydrolase, encoded by KLMA_60227.
- H2O + 1-phosphatidyl-D-myo-inositol 4,5-bisphosphate -> phosphate + 1-phosphatidyl-1D-myo-inositol 4-phosphate in the cytoplasm. Phosphatidyl-myo-inositol-4,5-bisphosphate 4-phosphohydrolase, encoded by KLMA_60281.
- phosphate + 1-phosphatidyl-D-myo-inositol 4,5-bisphosphate -> H2O + phosphatidylinositol-3,4,5-trisphosphate in the cytoplasm. Phosphatidylinositol-3,4,5-trisphosphate 3-phosphohydrolase, encoded by KLMA_60260.
- H2O + phosphatidylinositol-3,4,5-trisphosphate -> phosphate + 1-phosphatidyl-D-myo-inositol 4,5-bisphosphate in the cytoplasm. Phosphatidylinositol-3,4,5-trisphosphate 3-phosphohydrolase, encoded by KLMA_60260.
- ATP + 1-phosphatidyl-1D-myo-inositol -> H+ + ADP + 1-phosphatidyl-1D-myo-inositol 4-phosphate in the cytoplasm. ATP:1-Phosphatidyl-1D-myo-inositol 4-phosphotransferase, encoded by KLMA_10108.
- ATP + 1-phosphatidyl-1D-myo-inositol -> H+ + ADP + 1-phosphatidyl-1D-myo-inositol 4-phosphate in the cytoplasm. ATP:1-Phosphatidyl-1D-myo-inositol 4-phosphotransferase, encoded by KLMA_30314.
- ATP + 1-phosphatidyl-1D-myo-inositol -> H+ + ADP + 1-phosphatidyl-1D-myo-inositol 3-phosphate in the cytoplasm. ATP:1-phosphatidyl-1D-myo-inositol 3-phosphotransferase, encoded by KLMA_50575.
- H2O + 1-phosphatidyl-1D-myo-inositol 3-phosphate -> phosphate + 1-phosphatidyl-1D-myo-inositol in the cytoplasm. 1-Phosphatidyl-1D-myo-inositol 3-phosphate 3-phosphohydrolase, encoded by KLMA_30028.
- CoA + 1-phosphatidyl-1D-myo-inositol -> acyl-CoA + 1-acylglycerophosphoinositol in the cytoplasm. acyl-CoA:1-acyl-sn-glycero-3-phosphoinositol O-acyltransferase, encoded by KLMA_40179.
- acyl-CoA + glycerol 3-phosphate -> CoA + 1-acyl-sn-glycerol 3-phosphate in the cytoplasm. acyl-CoA:sn-glycerol-3-phosphate 1-O-acyltransferase, encoded by KLMA_30327.
- acyl-CoA + 1-acyl-sn-glycerol 3-phosphate -> CoA + phosphatidate in the cytoplasm. acyl-CoA:1-acyl-sn-glycerol-3-phosphate 2-O-acyltransferase, encoded by KLMA_60451.
- H+ + phosphatidate + CDP -> 1,2-diacyl-sn-glycerol + CTP in the cytoplasm. 1,2-diacyl-sn-glycerol[c]+CTP[c]<=>CDP[c]+phosphatidate[c], encoded by KLMA_20319.
- 2 H+ + choline phosphate + CTP -> diphosphate + CDP-choline in the cytoplasm. CTP:choline-phosphate cytidylyltransferase, encoded by KLMA_60090.
- 1,2-diacyl-sn-glycerol + CDP-choline -> H+ + CMP + phosphatidylcholine in the cytoplasm. CDP-choline:1,2-diacyl-sn-glycerol cholinephosphotransferase, encoded by KLMA_60263.
- H2O + phosphatidylcholine -> 2 H+ + phosphatidate + choline in the cytoplasm. Phosphatidylcholine phosphatidohydrolase, encoded by KLMA_40231.
- ATP + choline -> H+ + ADP + choline phosphate in the cytoplasm. ATP:choline phosphotransferase, encoded by KLMA_50492.
- NAD + choline -> H+ + NADH + betaine aldehyde in the cytoplasm. choline[c]+NAD[c]<=>betaine aldehyde[c]+H+[c]+NADH[c], encoded by KLMA_40102.
- H+ + NADH + betaine aldehyde -> NAD + choline in the cytoplasm. choline[c]+NAD[c]<=>betaine aldehyde[c]+H+[c]+NADH[c], encoded by KLMA_40102.
- NAD + choline -> H+ + NADH + betaine aldehyde in the cytoplasm. choline[c]+NAD[c]<=>betaine aldehyde[c]+H+[c]+NADH[c], encoded by KLMA_40220.
- H+ + NADH + betaine aldehyde -> NAD + choline in the cytoplasm. choline[c]+NAD[c]<=>betaine aldehyde[c]+H+[c]+NADH[c], encoded by KLMA_40220.
- NAD + choline -> H+ + NADH + betaine aldehyde in the cytoplasm. choline[c]+NAD[c]<=>betaine aldehyde[c]+H+[c]+NADH[c], encoded by KLMA_80306.
- H+ + NADH + betaine aldehyde -> NAD + choline in the cytoplasm. choline[c]+NAD[c]<=>betaine aldehyde[c]+H+[c]+NADH[c], encoded by KLMA_80306.
- NAD + choline -> H+ + NADH + betaine aldehyde in the cytoplasm. choline[c]+NAD[c]<=>betaine aldehyde[c]+H+[c]+NADH[c], encoded by KLMA_20158.
- H+ + NADH + betaine aldehyde -> NAD + choline in the cytoplasm. choline[c]+NAD[c]<=>betaine aldehyde[c]+H+[c]+NADH[c], encoded by KLMA_20158.
- NAD + choline -> H+ + NADH + betaine aldehyde in the cytoplasm. choline[c]+NAD[c]<=>betaine aldehyde[c]+H+[c]+NADH[c], encoded by KLMA_20005.
- H+ + NADH + betaine aldehyde -> NAD + choline in the cytoplasm. choline[c]+NAD[c]<=>betaine aldehyde[c]+H+[c]+NADH[c], encoded by KLMA_20005.
- NAD + choline -> H+ + NADH + betaine aldehyde in the cytoplasm. choline[c]+NAD[c]<=>betaine aldehyde[c]+H+[c]+NADH[c], encoded by KLMA_50315.
- H+ + NADH + betaine aldehyde -> NAD + choline in the cytoplasm. choline[c]+NAD[c]<=>betaine aldehyde[c]+H+[c]+NADH[c], encoded by KLMA_50315.
- NAD + choline -> H+ + NADH + betaine aldehyde in the cytoplasm. choline[c]+NAD[c]<=>betaine aldehyde[c]+H+[c]+NADH[c], encoded by KLMA_40624.
- H+ + NADH + betaine aldehyde -> NAD + choline in the cytoplasm. choline[c]+NAD[c]<=>betaine aldehyde[c]+H+[c]+NADH[c], encoded by KLMA_40624.
- NADP(+) + choline -> H+ + NADPH + betaine aldehyde in the cytoplasm. choline[c]+NADP(+)[c]<=>betaine aldehyde[c]+H+[c]+NADPH[c], encoded by KLMA_40102.
- H+ + NADPH + betaine aldehyde -> NADP(+) + choline in the cytoplasm. choline[c]+NADP(+)[c]<=>betaine aldehyde[c]+H+[c]+NADPH[c], encoded by KLMA_40102.
- NADP(+) + choline -> H+ + NADPH + betaine aldehyde in the cytoplasm. choline[c]+NADP(+)[c]<=>betaine aldehyde[c]+H+[c]+NADPH[c], encoded by KLMA_40220.
- H+ + NADPH + betaine aldehyde -> NADP(+) + choline in the cytoplasm. choline[c]+NADP(+)[c]<=>betaine aldehyde[c]+H+[c]+NADPH[c], encoded by KLMA_40220.
- NADP(+) + choline -> H+ + NADPH + betaine aldehyde in the cytoplasm. choline[c]+NADP(+)[c]<=>betaine aldehyde[c]+H+[c]+NADPH[c], encoded by KLMA_80306.
- H+ + NADPH + betaine aldehyde -> NADP(+) + choline in the cytoplasm. choline[c]+NADP(+)[c]<=>betaine aldehyde[c]+H+[c]+NADPH[c], encoded by KLMA_80306.
- NADP(+) + choline -> H+ + NADPH + betaine aldehyde in the cytoplasm. choline[c]+NADP(+)[c]<=>betaine aldehyde[c]+H+[c]+NADPH[c], encoded by KLMA_20158.
- H+ + NADPH + betaine aldehyde -> NADP(+) + choline in the cytoplasm. choline[c]+NADP(+)[c]<=>betaine aldehyde[c]+H+[c]+NADPH[c], encoded by KLMA_20158.
- NADP(+) + choline -> H+ + NADPH + betaine aldehyde in the cytoplasm. choline[c]+NADP(+)[c]<=>betaine aldehyde[c]+H+[c]+NADPH[c], encoded by KLMA_20005.
- H+ + NADPH + betaine aldehyde -> NADP(+) + choline in the cytoplasm. choline[c]+NADP(+)[c]<=>betaine aldehyde[c]+H+[c]+NADPH[c], encoded by KLMA_20005.
- NADP(+) + choline -> H+ + NADPH + betaine aldehyde in the cytoplasm. choline[c]+NADP(+)[c]<=>betaine aldehyde[c]+H+[c]+NADPH[c], encoded by KLMA_50315.
- H+ + NADPH + betaine aldehyde -> NADP(+) + choline in the cytoplasm. choline[c]+NADP(+)[c]<=>betaine aldehyde[c]+H+[c]+NADPH[c], encoded by KLMA_50315.
- NADP(+) + choline -> H+ + NADPH + betaine aldehyde in the cytoplasm. choline[c]+NADP(+)[c]<=>betaine aldehyde[c]+H+[c]+NADPH[c], encoded by KLMA_40624.
- H+ + NADPH + betaine aldehyde -> NADP(+) + choline in the cytoplasm. choline[c]+NADP(+)[c]<=>betaine aldehyde[c]+H+[c]+NADPH[c], encoded by KLMA_40624.
- NADP(+) + (R)-3-hydroxyhexanoyl-[acp] -> H+ + NADPH + 3-oxohexanoyl-[acp] in the cytoplasm. (3R)-3-Hydroxyhexanoyl-[acyl-carrier-protein]:NADP+ oxidoreductase, encoded by KLMA_40526.
- H+ + NADPH + 3-oxohexanoyl-[acp] -> NADP(+) + (R)-3-hydroxyhexanoyl-[acp] in the cytoplasm. (3R)-3-Hydroxyhexanoyl-[acyl-carrier-protein]:NADP+ oxidoreductase, encoded by KLMA_40526.
- NADP(+) + (R)-3-hydroxyhexanoyl-[acp] -> H+ + NADPH + 3-oxohexanoyl-[acp] in the cytoplasm. (3R)-3-Hydroxyhexanoyl-[acyl-carrier-protein]:NADP+ oxidoreductase, encoded by KLMA_70219.
- H+ + NADPH + 3-oxohexanoyl-[acp] -> NADP(+) + (R)-3-hydroxyhexanoyl-[acp] in the cytoplasm. (3R)-3-Hydroxyhexanoyl-[acyl-carrier-protein]:NADP+ oxidoreductase, encoded by KLMA_70219.
- NADP(+) + hexanoyl-[acp] -> H+ + NADPH + trans-hex-2-enoyl-[acp] in the cytoplasm. Hexanoyl-[acyl-carrier protein]:oxoacyl- and enoyl-reducing and thioester-hydrolysing), encoded by KLMA_60271.
- H2O + trans-hex-2-enoyl-[acp] -> (R)-3-hydroxyhexanoyl-[acp] in the cytoplasm. (3R)-3-Hydroxybutanoyl-[acyl-carrier-protein] hydro-lyase, encoded by KLMA_40526.
- (R)-3-hydroxyhexanoyl-[acp] -> H2O + trans-hex-2-enoyl-[acp] in the cytoplasm. (3R)-3-Hydroxybutanoyl-[acyl-carrier-protein] hydro-lyase, encoded by KLMA_40526.
- H2O + trans-hex-2-enoyl-[acp] -> (R)-3-hydroxyhexanoyl-[acp] in the cytoplasm. (3R)-3-Hydroxybutanoyl-[acyl-carrier-protein] hydro-lyase, encoded by KLMA_70219.
- (R)-3-hydroxyhexanoyl-[acp] -> H2O + trans-hex-2-enoyl-[acp] in the cytoplasm. (3R)-3-Hydroxybutanoyl-[acyl-carrier-protein] hydro-lyase, encoded by KLMA_70219.
- H+ + NADH + trans-hex-2-enoyl-[acp] -> NAD + hexanoyl-[acp] in the cytoplasm. Hexanoyl-[acyl-carrier protein]:malonyl-CoA C-acyltransferase(decarboxylating, oxoacyl- and enoyl-reducing), encoded by KLMA_40526.
- NAD + hexanoyl-[acp] -> H+ + NADH + trans-hex-2-enoyl-[acp] in the cytoplasm. Hexanoyl-[acyl-carrier protein]:malonyl-CoA C-acyltransferase(decarboxylating, oxoacyl- and enoyl-reducing), encoded by KLMA_40526.
- H+ + NADH + trans-hex-2-enoyl-[acp] -> NAD + hexanoyl-[acp] in the cytoplasm. Hexanoyl-[acyl-carrier protein]:malonyl-CoA C-acyltransferase(decarboxylating, oxoacyl- and enoyl-reducing), encoded by KLMA_70219.
- NAD + hexanoyl-[acp] -> H+ + NADH + trans-hex-2-enoyl-[acp] in the cytoplasm. Hexanoyl-[acyl-carrier protein]:malonyl-CoA C-acyltransferase(decarboxylating, oxoacyl- and enoyl-reducing), encoded by KLMA_70219.
- H+ + NADPH + trans-hex-2-enoyl-[acp] -> NADP(+) + hexanoyl-[acp] in the cytoplasm. Hexanoyl-[acyl-carrier protein]:oxoacyl- and enoyl-reducing and thioester-hydrolysing), encoded by KLMA_60271.
- NADP(+) + octanoyl-ACP -> H+ + NADPH + trans-oct-2-enoyl-[acp] in the cytoplasm. Octanoyl-[acyl-carrier protein]:malonyl-CoA C-acyltransferase(decarboxylating, oxoacyl- and enoyl-reducing and thioester-hydrolysing), encoded by KLMA_60271.
- H2O + trans-oct-2-enoyl-[acp] -> (3R)-3-hydroxyoctanoyl-[acp] in the cytoplasm. (3R)-3-Hydroxybutanoyl-[acyl-carrier-protein] hydro-lyase;, encoded by KLMA_40526.
- (3R)-3-hydroxyoctanoyl-[acp] -> H2O + trans-oct-2-enoyl-[acp] in the cytoplasm. (3R)-3-Hydroxybutanoyl-[acyl-carrier-protein] hydro-lyase;, encoded by KLMA_40526.
- H2O + trans-oct-2-enoyl-[acp] -> (3R)-3-hydroxyoctanoyl-[acp] in the cytoplasm. (3R)-3-Hydroxybutanoyl-[acyl-carrier-protein] hydro-lyase;, encoded by KLMA_70219.
- (3R)-3-hydroxyoctanoyl-[acp] -> H2O + trans-oct-2-enoyl-[acp] in the cytoplasm. (3R)-3-Hydroxybutanoyl-[acyl-carrier-protein] hydro-lyase;, encoded by KLMA_70219.
- H+ + NADH + trans-oct-2-enoyl-[acp] -> NAD + octanoyl-ACP in the cytoplasm. Octanoyl-[acyl-carrier protein]:malonyl-CoA C-acyltransferase(decarboxylating, oxoacyl- and enoyl-reducing), encoded by KLMA_40526.
- NAD + octanoyl-ACP -> H+ + NADH + trans-oct-2-enoyl-[acp] in the cytoplasm. Octanoyl-[acyl-carrier protein]:malonyl-CoA C-acyltransferase(decarboxylating, oxoacyl- and enoyl-reducing), encoded by KLMA_40526.
- H+ + NADH + trans-oct-2-enoyl-[acp] -> NAD + octanoyl-ACP in the cytoplasm. Octanoyl-[acyl-carrier protein]:malonyl-CoA C-acyltransferase(decarboxylating, oxoacyl- and enoyl-reducing), encoded by KLMA_70219.
- NAD + octanoyl-ACP -> H+ + NADH + trans-oct-2-enoyl-[acp] in the cytoplasm. Octanoyl-[acyl-carrier protein]:malonyl-CoA C-acyltransferase(decarboxylating, oxoacyl- and enoyl-reducing), encoded by KLMA_70219.
- H+ + NADPH + trans-oct-2-enoyl-[acp] -> NADP(+) + octanoyl-ACP in the cytoplasm. Octanoyl-[acyl-carrier protein]:malonyl-CoA C-acyltransferase(decarboxylating, oxoacyl- and enoyl-reducing and thioester-hydrolysing), encoded by KLMA_60271.
- NADP(+) + decanoyl-[acp] -> H+ + NADPH + trans-dec-2-enoyl-[acp] in the cytoplasm. Decanoyl-[acyl-carrier protein]:malonyl-CoA C-acyltransferase(decarboxylating, oxoacyl- and enoyl-reducing and thioester-hydrolysing), encoded by KLMA_60271.
- H2O + trans-dec-2-enoyl-[acp] -> (3R)-3-hydroxydecanoyl-[acp] in the cytoplasm. (3R)-3-Hydroxybutanoyl-[acyl-carrier-protein] hydro-lyase, encoded by KLMA_40526.
- (3R)-3-hydroxydecanoyl-[acp] -> H2O + trans-dec-2-enoyl-[acp] in the cytoplasm. (3R)-3-Hydroxybutanoyl-[acyl-carrier-protein] hydro-lyase, encoded by KLMA_40526.
- H2O + trans-dec-2-enoyl-[acp] -> (3R)-3-hydroxydecanoyl-[acp] in the cytoplasm. (3R)-3-Hydroxybutanoyl-[acyl-carrier-protein] hydro-lyase, encoded by KLMA_70219.
- (3R)-3-hydroxydecanoyl-[acp] -> H2O + trans-dec-2-enoyl-[acp] in the cytoplasm. (3R)-3-Hydroxybutanoyl-[acyl-carrier-protein] hydro-lyase, encoded by KLMA_70219.
- H+ + NADH + trans-dec-2-enoyl-[acp] -> NAD + decanoyl-[acp] in the cytoplasm. Decanoyl-[acyl-carrier protein]:malonyl-CoA C-acyltransferase(decarboxylating, oxoacyl- and enoyl-reducing), encoded by KLMA_40526.
- NAD + decanoyl-[acp] -> H+ + NADH + trans-dec-2-enoyl-[acp] in the cytoplasm. Decanoyl-[acyl-carrier protein]:malonyl-CoA C-acyltransferase(decarboxylating, oxoacyl- and enoyl-reducing), encoded by KLMA_40526.
- H+ + NADH + trans-dec-2-enoyl-[acp] -> NAD + decanoyl-[acp] in the cytoplasm. Decanoyl-[acyl-carrier protein]:malonyl-CoA C-acyltransferase(decarboxylating, oxoacyl- and enoyl-reducing), encoded by KLMA_70219.
- NAD + decanoyl-[acp] -> H+ + NADH + trans-dec-2-enoyl-[acp] in the cytoplasm. Decanoyl-[acyl-carrier protein]:malonyl-CoA C-acyltransferase(decarboxylating, oxoacyl- and enoyl-reducing), encoded by KLMA_70219.
- H+ + NADPH + trans-dec-2-enoyl-[acp] -> NADP(+) + decanoyl-[acp] in the cytoplasm. Decanoyl-[acyl-carrier protein]:malonyl-CoA C-acyltransferase(decarboxylating, oxoacyl- and enoyl-reducing and thioester-hydrolysing), encoded by KLMA_60271.
- NADP(+) + (R)-3-hydroxydodecanoyl-[acp] -> H+ + NADPH + 3-oxododecanoyl-[acp] in the cytoplasm. (3R)-3-Hydroxydodecanoyl-[acyl-carrier-protein]:NADP+ oxidoreductase, encoded by KLMA_40526.
- H+ + NADPH + 3-oxododecanoyl-[acp] -> NADP(+) + (R)-3-hydroxydodecanoyl-[acp] in the cytoplasm. (3R)-3-Hydroxydodecanoyl-[acyl-carrier-protein]:NADP+ oxidoreductase, encoded by KLMA_40526.
- NADP(+) + (R)-3-hydroxydodecanoyl-[acp] -> H+ + NADPH + 3-oxododecanoyl-[acp] in the cytoplasm. (3R)-3-Hydroxydodecanoyl-[acyl-carrier-protein]:NADP+ oxidoreductase, encoded by KLMA_70219.
- H+ + NADPH + 3-oxododecanoyl-[acp] -> NADP(+) + (R)-3-hydroxydodecanoyl-[acp] in the cytoplasm. (3R)-3-Hydroxydodecanoyl-[acyl-carrier-protein]:NADP+ oxidoreductase, encoded by KLMA_70219.
- NADP(+) + tetradecanoyl-[acp] -> H+ + NADPH + trans-tetradec-2-enoyl-[acp] in the cytoplasm. Tetradecanoyl-[acyl-carrier protein]:malonyl-CoA C-acyltransferase(decarboxylating, oxoacyl- and enoyl-reducing and thioester-hydrolysing), encoded by KLMA_60271.
- H2O + trans-tetradec-2-enoyl-[acp] -> (3R)-3-hydroxytetradecanoyl-[acp] in the cytoplasm. (3R)-3-Hydroxypalmitoyl-[acyl-carrier-protein] hydro-lyase, encoded by KLMA_40526.
- (3R)-3-hydroxytetradecanoyl-[acp] -> H2O + trans-tetradec-2-enoyl-[acp] in the cytoplasm. (3R)-3-Hydroxypalmitoyl-[acyl-carrier-protein] hydro-lyase, encoded by KLMA_40526.
- H2O + trans-tetradec-2-enoyl-[acp] -> (3R)-3-hydroxytetradecanoyl-[acp] in the cytoplasm. (3R)-3-Hydroxypalmitoyl-[acyl-carrier-protein] hydro-lyase, encoded by KLMA_70219.
- (3R)-3-hydroxytetradecanoyl-[acp] -> H2O + trans-tetradec-2-enoyl-[acp] in the cytoplasm. (3R)-3-Hydroxypalmitoyl-[acyl-carrier-protein] hydro-lyase, encoded by KLMA_70219.
- H+ + NADH + trans-tetradec-2-enoyl-[acp] -> NAD + tetradecanoyl-[acp] in the cytoplasm. Tetradecanoyl-[acyl-carrier protein]:malonyl-CoA C-acyltransferase(decarboxylating, oxoacyl- and enoyl-reducing), encoded by KLMA_40526.
- NAD + tetradecanoyl-[acp] -> H+ + NADH + trans-tetradec-2-enoyl-[acp] in the cytoplasm. Tetradecanoyl-[acyl-carrier protein]:malonyl-CoA C-acyltransferase(decarboxylating, oxoacyl- and enoyl-reducing), encoded by KLMA_40526.
- H+ + NADH + trans-tetradec-2-enoyl-[acp] -> NAD + tetradecanoyl-[acp] in the cytoplasm. Tetradecanoyl-[acyl-carrier protein]:malonyl-CoA C-acyltransferase(decarboxylating, oxoacyl- and enoyl-reducing), encoded by KLMA_70219.
- NAD + tetradecanoyl-[acp] -> H+ + NADH + trans-tetradec-2-enoyl-[acp] in the cytoplasm. Tetradecanoyl-[acyl-carrier protein]:malonyl-CoA C-acyltransferase(decarboxylating, oxoacyl- and enoyl-reducing), encoded by KLMA_70219.
- H+ + NADPH + trans-tetradec-2-enoyl-[acp] -> NADP(+) + tetradecanoyl-[acp] in the cytoplasm. Tetradecanoyl-[acyl-carrier protein]:malonyl-CoA C-acyltransferase(decarboxylating, oxoacyl- and enoyl-reducing and thioester-hydrolysing), encoded by KLMA_60271.
- NADP(+) + hexadecanoyl-[acp] -> H+ + NADPH + trans-hexadec-2-enoyl-[acp] in the cytoplasm. Hexadecanoyl-[acyl-carrier protein:malonyl-CoA C-acyltransferase(decarboxylating, oxoacyl- and enoyl-reducing and thioester-hydrolysing), encoded by KLMA_60271.
- H2O + trans-hexadec-2-enoyl-[acp] -> (3R)-3-hydroxypalmitoyl-[acp] in the cytoplasm. (3R)-3-Hydroxypalmitoyl-[acyl-carrier-protein] hydro-lyase, encoded by KLMA_40526.
- (3R)-3-hydroxypalmitoyl-[acp] -> H2O + trans-hexadec-2-enoyl-[acp] in the cytoplasm. (3R)-3-Hydroxypalmitoyl-[acyl-carrier-protein] hydro-lyase, encoded by KLMA_40526.
- H2O + trans-hexadec-2-enoyl-[acp] -> (3R)-3-hydroxypalmitoyl-[acp] in the cytoplasm. (3R)-3-Hydroxypalmitoyl-[acyl-carrier-protein] hydro-lyase, encoded by KLMA_70219.
- (3R)-3-hydroxypalmitoyl-[acp] -> H2O + trans-hexadec-2-enoyl-[acp] in the cytoplasm. (3R)-3-Hydroxypalmitoyl-[acyl-carrier-protein] hydro-lyase, encoded by KLMA_70219.
- H+ + NADH + trans-hexadec-2-enoyl-[acp] -> NAD + hexadecanoyl-[acp] in the cytoplasm. Hexadecanoyl-[acyl-carrier protein]:malonyl-CoA C-acyltransferase(decarboxylating, oxoacyl- and enoyl-reducing), encoded by KLMA_40526.
- H2O + hexadecanoyl-[acp] -> H+ + palmitate + ACP1 in the cytoplasm. Oleoyl-[acyl-carrier protein] hydrolase, encoded by KLMA_40526.
- ATP + CoA + palmitate -> AMP + diphosphate + palmitoyl-CoA in the cytoplasm. Palmitate:CoA ligase (AMP-forming), encoded by KLMA_30088.
- H+ + FAD + palmitoyl-CoA -> FADH2 + hexadec-2-enoyl-CoA in the cytoplasm. Palmitoyl-CoA:oxygen 2-oxidoreductase, encoded by KLMA_60029.
- H+ + NADPH + hexadec-2-enoyl-CoA -> NADP(+) + palmitoyl-CoA in the cytoplasm. hexadecanoyl-CoA:NADP+ trans-2-oxidoreductase;, encoded by KLMA_60271.
- NADP(+) + palmitoyl-CoA -> H+ + NADPH + hexadec-2-enoyl-CoA in the cytoplasm. hexadecanoyl-CoA:NADP+ trans-2-oxidoreductase;, encoded by KLMA_60271.
- H2O + hexadec-2-enoyl-CoA -> (S)-3-hydroxypalmitoyl-CoA in the cytoplasm. (S)-3-Hydroxyhexadecanoyl-CoA hydro-lyase, encoded by KLMA_70426.
- NAD + (S)-3-hydroxypalmitoyl-CoA -> H+ + NADH + 3-oxopalmitoyl-CoA in the cytoplasm. (S)-3-Hydroxyhexadecanoyl-CoA:NAD+ oxidoreductase, encoded by KLMA_70426.
- CoA + 3-oxopalmitoyl-CoA -> acetyl-CoA + myristoyl-CoA in the cytoplasm. myristoyl-CoA:acetylCoA C-myristoyltransferase, encoded by KLMA_20220.
- acetyl-CoA + H2O -> H+ + acetate + CoA in the cytoplasm. Acetyl-CoA hydrolase, encoded by KLMA_20042.
- 2 acetyl-CoA -> CoA + acetoacetyl-CoA in the cytoplasm. Acetyl-CoA:acetyl-CoA C-acetyltransferase, encoded by KLMA_60383.
- CoA + acetoacetyl-CoA -> 2 acetyl-CoA in the cytoplasm. Acetyl-CoA:acetyl-CoA C-acetyltransferase, encoded by KLMA_60383.
- acetyl-CoA + ACP1 -> CoA + acetyl-ACP in the cytoplasm. acetyl-CoA:[acyl-carrier-protein] S-acetyltransferase, encoded by KLMA_40526.
- acetyl-ACP + carboxyacetyl-ACP -> CO2 + ACP1 + acetoacetyl-[acp] in the cytoplasm. Acyl-[acyl-carrier-protein]:malonyl-[acyl-carrier-protein] C-acyltransferase (decarboxylating), encoded by KLMA_70184.
- acetyl-CoA + ACP1 -> CoA + acetyl-ACP in the cytoplasm. acetyl-CoA:[acyl-carrier-protein] S-acetyltransferase, encoded by KLMA_70219.
- H+ + ACP1 + malonyl-CoA -> CoA + carboxyacetyl-ACP in the cytoplasm. Malonyl-CoA:[acyl-carrier-protein] S-malonyltransferase, encoded by KLMA_40526.
- CoA + carboxyacetyl-ACP -> H+ + ACP1 + malonyl-CoA in the cytoplasm. Malonyl-CoA:[acyl-carrier-protein] S-malonyltransferase, encoded by KLMA_40526.
- H+ + ACP1 + malonyl-CoA -> CoA + carboxyacetyl-ACP in the cytoplasm. Malonyl-CoA:[acyl-carrier-protein] S-malonyltransferase, encoded by KLMA_70219.
- CoA + carboxyacetyl-ACP -> H+ + ACP1 + malonyl-CoA in the cytoplasm. Malonyl-CoA:[acyl-carrier-protein] S-malonyltransferase, encoded by KLMA_70219.
- H+ + ACP1 + malonyl-CoA -> CoA + carboxyacetyl-ACP in the cytoplasm. Malonyl-CoA:[acyl-carrier-protein] S-malonyltransferase, encoded by KLMA_20796.
- CoA + carboxyacetyl-ACP -> H+ + ACP1 + malonyl-CoA in the cytoplasm. Malonyl-CoA:[acyl-carrier-protein] S-malonyltransferase, encoded by KLMA_20796.
- malonyl-CoA + holo-[carboxylase] -> acetyl-CoA + carboxybiotin-carboxyl-carrier protein in the cytoplasm. Acetyl-CoA:carbon-dioxide ligase (ADP-forming), encoded by KLMA_60469.
- acetyl-CoA + carboxybiotin-carboxyl-carrier protein -> malonyl-CoA + holo-[carboxylase] in the cytoplasm. Acetyl-CoA:carbon-dioxide ligase (ADP-forming), encoded by KLMA_60469.
- ATP + bicarbonate + holo-[carboxylase] -> H+ + ADP + phosphate + carboxybiotin-carboxyl-carrier protein in the cytoplasm. biotin-carboxyl-carrier-protein:carbon-dioxide ligase (ADP-forming), encoded by KLMA_60469.
- H+ + ADP + phosphate + carboxybiotin-carboxyl-carrier protein -> ATP + bicarbonate + holo-[carboxylase] in the cytoplasm. biotin-carboxyl-carrier-protein:carbon-dioxide ligase (ADP-forming), encoded by KLMA_60469.
- 2 ATP + H2O + bicarbonate + L-glutamine -> 2 H+ + 2 ADP + phosphate + L-glutamate + carbamoyl phosphate in the cytoplasm. hydrogen-carbonate:L-glutamine amido-ligase (ADP-forming, carbamate-phosphorylating), encoded by KLMA_60286 and KLMA_80178.
- L-aspartate + carbamoyl phosphate -> H+ + phosphate + N-carbamoyl-L-aspartate in the cytoplasm. carbamoyl-phosphate:L-aspartate carbamoyltransferase, encoded by KLMA_60286.
- H+ + N-carbamoyl-L-aspartate -> H2O + (S)-dihydroorotate in the cytoplasm. (S)-dihydroorotate amidohydrolase, encoded by KLMA_60286.
- H2O + (S)-dihydroorotate -> H+ + N-carbamoyl-L-aspartate in the cytoplasm. (S)-dihydroorotate amidohydrolase, encoded by KLMA_60286.
- H+ + N-carbamoyl-L-aspartate -> H2O + (S)-dihydroorotate in the cytoplasm. (S)-dihydroorotate amidohydrolase, encoded by KLMA_80178.
- H2O + (S)-dihydroorotate -> H+ + N-carbamoyl-L-aspartate in the cytoplasm. (S)-dihydroorotate amidohydrolase, encoded by KLMA_80178.
- H+ + N-carbamoyl-L-aspartate -> H2O + (S)-dihydroorotate in the cytoplasm. (S)-dihydroorotate amidohydrolase, encoded by KLMA_60037.
- H2O + (S)-dihydroorotate -> H+ + N-carbamoyl-L-aspartate in the cytoplasm. (S)-dihydroorotate amidohydrolase, encoded by KLMA_60037.
- H+ + N-carbamoyl-L-aspartate -> H2O + (S)-dihydroorotate in the cytoplasm. (S)-dihydroorotate amidohydrolase, encoded by KLMA_10633.
- H2O + (S)-dihydroorotate -> H+ + N-carbamoyl-L-aspartate in the cytoplasm. (S)-dihydroorotate amidohydrolase, encoded by KLMA_10633.
- L-aspartate + carbamoyl phosphate -> H+ + phosphate + N-carbamoyl-L-aspartate in the cytoplasm. carbamoyl-phosphate:L-aspartate carbamoyltransferase, encoded by KLMA_80178.
- L-aspartate + carbamoyl phosphate -> H+ + phosphate + N-carbamoyl-L-aspartate in the cytoplasm. carbamoyl-phosphate:L-aspartate carbamoyltransferase, encoded by KLMA_60037.
- carbamoyl phosphate + L-ornithine -> phosphate + L-citrulline in the cytoplasm. Carbamoyl-phosphate:L-ornithine carbamoyltransferase, encoded by KLMA_30168.
- ATP + L-aspartate + L-citrulline -> H+ + AMP + diphosphate + (N(omega)-L-arginino)succinic acid in the cytoplasm. L-Citrulline:L-aspartate ligase (AMP-forming), encoded by KLMA_10180.
- (N(omega)-L-arginino)succinic acid -> fumarate + L-arginine in the cytoplasm. 2-(Nomega-L-arginino)succinate arginine-lyase (fumarate-forming), encoded by KLMA_10433.
- H+ + NADH + fumarate -> NAD + succinate in the cytoplasm. succinate:NAD+ oxidoreductase, encoded by KLMA_30274.
- ATP + L-arginine + s_1583 -> H+ + AMP + diphosphate + s_0428 in the cytoplasm. Arg_synthesis, no gene assigned.
- 1231 ATP + 2462 H2O + 1231 GTP + 47 Val-tRNA(Val) + 48 Ile-tRNA(Ile) + 69 Leu-tRNA(Leu) + 17 Trp-tRNA(Trp) + 24 Met-tRNA(Met) + 12 Cys-tRNA(Cys) + 8 His-tRNA(His) + 31 Tyr-tRNA(Tyr) + 49 Ala-tRNA(Ala) + 21 Asn-tRNA(Asn) + 20 Gln-tRNA(Gln) + 41 Gly-tRNA(Gly) + 28 Lys-tRNA(Lys) + 35 Phe-tRNA(Phe) + 18 Pro-tRNA(Pro) + 43 Ser-tRNA(Ser) + 36 Thr-tRNA(Thr) + 20 Asp-tRNA(Asp) + 25 s_0428 + 23 s_0748 -> 2462 H+ + 1231 ADP + 2462 phosphate + 1231 GDP + 47 tRNA(Val), cytoplasmic + 48 tRNA(Ile), cytoplasmic + 69 tRNA(Leu), cytoplasmic + 17 tRNA(Trp), cytoplasmic + 24 tRNA(Met), cytoplasmic + 12 tRNA(Cys), cytoplasmic + 8 tRNA(His), cytoplasmic + 31 tRNA(Tyr), cytoplasmic + 49 tRNA(Ala), cytoplasmic + 21 tRNA(Asn), cytoplasmic + 20 tRNA(Gln), cytoplasmic + 41 tRNA(Gly), cytoplasmic + 28 tRNA(Lys), cytoplasmic + 35 tRNA(Phe), cytoplasmic + 18 tRNA(Pro), cytoplasmic + 43 tRNA(Ser), cytoplasmic + 36 tRNA(Thr), cytoplasmic + 20 tRNA(Asp), cytoplasmic + KLMA 10008 peptide + 25 s_1583 + 23 s_1591 in the cytoplasm. r_KLMA_10008_peptide_translation, no gene assigned.
- KLMA 10008 peptide -> KLMA 10008 translocate 1 in the cytoplasm. KLMA_10008_Post_translation_PSTA_sec_RAC_complex, no gene assigned.
- ATP + H2O + KLMA 10008 translocate 1 -> H+ + ADP + phosphate + KLMA 10008 translocate 2 in the cytoplasm. KLMA_10008_Post_translation_PSTA_sec_Ssa1_Ydj1_Snl1_complex, no gene assigned.
- KLMA 10008 translocate 2 -> KLMA 10008 translocate 3 in the cytoplasm. KLMA_10008_Post_translation_PSTA_sec_SEC61SEC63C_complex, no gene assigned.
- ATP + L-asparagine + tRNA(Asn), cytoplasmic -> AMP + diphosphate + Asn-tRNA(Asn) in the cytoplasm. L-Asparagine:tRNA(Asn) ligase (AMP-forming), encoded by KLMA_10434.
- 1023 ATP + 2046 H2O + 1023 GTP + 40 Val-tRNA(Val) + 37 Ile-tRNA(Ile) + 55 Leu-tRNA(Leu) + 15 Trp-tRNA(Trp) + 18 Met-tRNA(Met) + 8 Cys-tRNA(Cys) + 11 His-tRNA(His) + 17 Tyr-tRNA(Tyr) + 49 Ala-tRNA(Ala) + 12 Asn-tRNA(Asn) + 17 Gln-tRNA(Gln) + 47 Gly-tRNA(Gly) + 17 Lys-tRNA(Lys) + 37 Phe-tRNA(Phe) + 23 Pro-tRNA(Pro) + 50 Ser-tRNA(Ser) + 24 Thr-tRNA(Thr) + 9 Asp-tRNA(Asp) + 14 s_0428 + 11 s_0748 -> 2046 H+ + 1023 ADP + 2046 phosphate + 1023 GDP + 40 tRNA(Val), cytoplasmic + 37 tRNA(Ile), cytoplasmic + 55 tRNA(Leu), cytoplasmic + 15 tRNA(Trp), cytoplasmic + 18 tRNA(Met), cytoplasmic + 8 tRNA(Cys), cytoplasmic + 11 tRNA(His), cytoplasmic + 17 tRNA(Tyr), cytoplasmic + 49 tRNA(Ala), cytoplasmic + 12 tRNA(Asn), cytoplasmic + 17 tRNA(Gln), cytoplasmic + 47 tRNA(Gly), cytoplasmic + 17 tRNA(Lys), cytoplasmic + 37 tRNA(Phe), cytoplasmic + 23 tRNA(Pro), cytoplasmic + 50 tRNA(Ser), cytoplasmic + 24 tRNA(Thr), cytoplasmic + 9 tRNA(Asp), cytoplasmic + KLMA 10009 peptide + 14 s_1583 + 11 s_1591 in the cytoplasm. r_KLMA_10009_peptide_translation, no gene assigned.
- KLMA 10009 peptide -> KLMA 10009 translocate 1 in the cytoplasm. KLMA_10009 signal peptide recognition, no gene assigned.
- KLMA 10009 translocate 1 -> KLMA 10009 translocate 2 in the cytoplasm. KLMA_10009 signal peptide recognition, no gene assigned.
- 2 H2O + 2 GTP + KLMA 10009 translocate 2 -> H+ + 2 phosphate + 2 GDP + KLMA 10009 translocate 3 in the cytoplasm. Biding of KLMA_10009-SRPC-SRC to the translocator SEC61C SRCPC and SRC dissociation, no gene assigned.
- 2 H2O + 2 GTP + KLMA 10009 translocate 2 -> H+ + 2 phosphate + 2 GDP + KLMA 10009 translocate 3 in the cytoplasm. Biding of KLMA_10009-SRPC-SRC to the translocator SEC61C alternative SRCPC and SRC dissociation, no gene assigned.
- ATP + L-asparagine + tRNA(Asn), cytoplasmic -> AMP + diphosphate + Asn-tRNA(Asn) in the cytoplasm. L-Asparagine:tRNA(Asn) ligase (AMP-forming), encoded by KLMA_10564.
- 1241 ATP + 2482 H2O + 1241 GTP + 54 Val-tRNA(Val) + 50 Ile-tRNA(Ile) + 57 Leu-tRNA(Leu) + 18 Trp-tRNA(Trp) + 28 Met-tRNA(Met) + 11 Cys-tRNA(Cys) + 6 His-tRNA(His) + 32 Tyr-tRNA(Tyr) + 44 Ala-tRNA(Ala) + 21 Asn-tRNA(Asn) + 22 Gln-tRNA(Gln) + 40 Gly-tRNA(Gly) + 35 Lys-tRNA(Lys) + 34 Phe-tRNA(Phe) + 21 Pro-tRNA(Pro) + 47 Ser-tRNA(Ser) + 37 Thr-tRNA(Thr) + 22 Asp-tRNA(Asp) + 19 s_0428 + 22 s_0748 -> 2482 H+ + 1241 ADP + 2482 phosphate + 1241 GDP + 54 tRNA(Val), cytoplasmic + 50 tRNA(Ile), cytoplasmic + 57 tRNA(Leu), cytoplasmic + 18 tRNA(Trp), cytoplasmic + 28 tRNA(Met), cytoplasmic + 11 tRNA(Cys), cytoplasmic + 6 tRNA(His), cytoplasmic + 32 tRNA(Tyr), cytoplasmic + 44 tRNA(Ala), cytoplasmic + 21 tRNA(Asn), cytoplasmic + 22 tRNA(Gln), cytoplasmic + 40 tRNA(Gly), cytoplasmic + 35 tRNA(Lys), cytoplasmic + 34 tRNA(Phe), cytoplasmic + 21 tRNA(Pro), cytoplasmic + 47 tRNA(Ser), cytoplasmic + 37 tRNA(Thr), cytoplasmic + 22 tRNA(Asp), cytoplasmic + KLMA 10010 peptide + 19 s_1583 + 22 s_1591 in the cytoplasm. r_KLMA_10010_peptide_translation, no gene assigned.
- KLMA 10010 peptide -> KLMA 10010 translocate 1 in the cytoplasm. KLMA_10010_Post_translation_PSTA_sec_RAC_complex, no gene assigned.
- ATP + H2O + KLMA 10010 translocate 1 -> H+ + ADP + phosphate + KLMA 10010 translocate 2 in the cytoplasm. KLMA_10010_Post_translation_PSTA_sec_Ssa1_Ydj1_Snl1_complex, no gene assigned.
- KLMA 10010 translocate 2 -> KLMA 10010 translocate 3 in the cytoplasm. KLMA_10010_Post_translation_PSTA_sec_SEC61SEC63C_complex, no gene assigned.
- ATP + L-aspartate + tRNA(Asp), cytoplasmic -> AMP + diphosphate + Asp-tRNA(Asp) in the cytoplasm. L-Aspartate:tRNA(Asp) ligase (AMP-forming), encoded by KLMA_10670.
- 2553 ATP + 5106 H2O + 2553 GTP + 80 Val-tRNA(Val) + 100 Ile-tRNA(Ile) + 99 Leu-tRNA(Leu) + 7 Trp-tRNA(Trp) + 19 Met-tRNA(Met) + 25 Cys-tRNA(Cys) + 23 His-tRNA(His) + 43 Tyr-tRNA(Tyr) + 76 Ala-tRNA(Ala) + 61 Asn-tRNA(Asn) + 40 Gln-tRNA(Gln) + 123 Gly-tRNA(Gly) + 91 Lys-tRNA(Lys) + 56 Phe-tRNA(Phe) + 55 Pro-tRNA(Pro) + 85 Ser-tRNA(Ser) + 80 Thr-tRNA(Thr) + 65 Asp-tRNA(Asp) + 53 s_0428 + 95 s_0748 -> 5106 H+ + 2553 ADP + 5106 phosphate + 2553 GDP + 80 tRNA(Val), cytoplasmic + 100 tRNA(Ile), cytoplasmic + 99 tRNA(Leu), cytoplasmic + 7 tRNA(Trp), cytoplasmic + 19 tRNA(Met), cytoplasmic + 25 tRNA(Cys), cytoplasmic + 23 tRNA(His), cytoplasmic + 43 tRNA(Tyr), cytoplasmic + 76 tRNA(Ala), cytoplasmic + 61 tRNA(Asn), cytoplasmic + 40 tRNA(Gln), cytoplasmic + 123 tRNA(Gly), cytoplasmic + 91 tRNA(Lys), cytoplasmic + 56 tRNA(Phe), cytoplasmic + 55 tRNA(Pro), cytoplasmic + 85 tRNA(Ser), cytoplasmic + 80 tRNA(Thr), cytoplasmic + 65 tRNA(Asp), cytoplasmic + KLMA 10012 peptide + 53 s_1583 + 95 s_1591 in the cytoplasm. r_KLMA_10012_peptide_translation, no gene assigned.
- KLMA 10012 peptide -> KLMA 10012 folding in the cytoplasm. KLMA_10012 folding into c, no gene assigned.
- KLMA 10012 folding -> r 0857 1 complex in the cytoplasm. r_0857_1_complex_formation, no gene assigned.
- KLMA 10012 folding -> KLMA 10012 misfolding in the cytoplasm. KLMA_10012 Misfolding, no gene assigned.
- KLMA 10012 misfolding -> KLMA 10012 subunit in the cytoplasm. KLMA_10012 Misfolding, no gene assigned.
- 1657 ATP + 1657 H2O + KLMA 10012 subunit -> 1657 H+ + 1657 ADP + 1657 phosphate + 123 L-glycine + 85 L-serine + 95 L-glutamate + 40 L-glutamine + 65 L-aspartate + 76 L-alanine + 61 L-asparagine + 53 L-arginine + 80 L-threonine + 25 L-cysteine + 7 L-tryptophan + 19 L-methionine + 99 L-leucine + 80 L-valine + 100 L-isoleucine + 91 L-lysine + 55 L-proline + 23 L-histidine + 56 L-phenylalanine + 43 L-tyrosine in the cytoplasm. r_KLMA_10012_subunit_degradation, no gene assigned.
- H2O + L-asparagine -> ammonium + L-aspartate in the cytoplasm. L-Asparagine amidohydrolase, encoded by KLMA_50345.
- GTP + IMP + L-aspartate -> 3 H+ + phosphate + GDP + adenylo-succinate in the cytoplasm. IMP:L-aspartate ligase (GDP-forming), encoded by KLMA_50610.
- adenylo-succinate -> AMP + fumarate in the cytoplasm. N6-(1,2-dicarboxyethyl)AMP AMP-lyase (fumarate-forming), encoded by KLMA_30075.
- ATP + ammonium + L-aspartate -> H+ + AMP + diphosphate + L-asparagine in the cytoplasm. L-aspartate:ammonia ligase (AMP-forming), encoded by KLMA_70281.
- ATP + ammonium + L-aspartate -> H+ + AMP + diphosphate + L-asparagine in the cytoplasm. L-aspartate:ammonia ligase (AMP-forming), encoded by KLMA_20665.
- ATP + H2O + L-glutamine + L-aspartate -> H+ + AMP + diphosphate + L-glutamate + L-asparagine in the cytoplasm. L-aspartate:L-glutamine amido-ligase (AMP-forming), encoded by KLMA_70281.
- L-glutamate + keto-phenylpyruvate -> 2-oxoglutarate + L-phenylalanine in the cytoplasm. L-Phenylalanine:2-oxoglutarate aminotransferase, encoded by KLMA_20153.
- 2-oxoglutarate + erythro-4-hydroxy-L-glutamic acid -> H+ + L-glutamate + D-4-hydroxy-2-oxoglutarate in the cytoplasm. L-erythro-4-hydroxyglutamate:2-oxoglutarate aminotransferase, encoded by KLMA_40083.
- L-glutamate + keto-phenylpyruvate -> 2-oxoglutarate + L-phenylalanine in the cytoplasm. L-Phenylalanine:2-oxoglutarate aminotransferase, encoded by KLMA_40083.
- 2-oxoglutarate + L-histidinol phosphate -> L-glutamate + 3-(imidazol-4-yl)-2-oxopropyl dihydrogen phosphate in the cytoplasm. 5-Amino-2-oxopentanoate:2-oxoglutarate aminotransferase, encoded by KLMA_80165.
- H2O + 3-(imidazol-4-yl)-2-oxopropyl dihydrogen phosphate -> D-erythro-1-(imidazol-4-yl)glycerol 3-phosphate in the cytoplasm. D-erythro-1-(Imidazol-4-yl)glycerol 3-phosphate hydro-lyase, encoded by KLMA_50038.
- D-erythro-1-(imidazol-4-yl)glycerol 3-phosphate -> H2O + 3-(imidazol-4-yl)-2-oxopropyl dihydrogen phosphate in the cytoplasm. D-erythro-1-(Imidazol-4-yl)glycerol 3-phosphate hydro-lyase, encoded by KLMA_50038.
- L-glutamate + keto-phenylpyruvate -> 2-oxoglutarate + L-phenylalanine in the cytoplasm. L-Phenylalanine:2-oxoglutarate aminotransferase, encoded by KLMA_20259.
- 2-oxoglutarate + L-phenylalanine -> L-glutamate + keto-phenylpyruvate in the cytoplasm. L-Phenylalanine:2-oxoglutarate aminotransferase, encoded by KLMA_20153.
- H+ + keto-phenylpyruvate -> CO2 + phenylacetaldehyde in the cytoplasm. phenylpyruvate carboxy-lyase (phenylacetaldehyde-forming), encoded by KLMA_20597.
- H2O + NAD + phenylacetaldehyde -> 2 H+ + NADH + phenylacetic acid in the cytoplasm. Phenylacetaldehyde:NAD+ oxidoreductase, encoded by KLMA_20673.
- 2 H+ + NADH + phenylacetic acid -> H2O + NAD + phenylacetaldehyde in the cytoplasm. Phenylacetaldehyde:NAD+ oxidoreductase, encoded by KLMA_20673.
- H2O + NAD + phenylacetaldehyde -> 2 H+ + NADH + phenylacetic acid in the cytoplasm. Phenylacetaldehyde:NAD+ oxidoreductase, encoded by KLMA_50012.
- 2 H+ + NADH + phenylacetic acid -> H2O + NAD + phenylacetaldehyde in the cytoplasm. Phenylacetaldehyde:NAD+ oxidoreductase, encoded by KLMA_50012.
- H2O + NAD + phenylacetaldehyde -> 2 H+ + NADH + phenylacetic acid in the cytoplasm. Phenylacetaldehyde:NAD+ oxidoreductase, encoded by KLMA_40404.
- 2 H+ + NADH + phenylacetic acid -> H2O + NAD + phenylacetaldehyde in the cytoplasm. Phenylacetaldehyde:NAD+ oxidoreductase, encoded by KLMA_40404.
- H2O + NAD + phenylacetaldehyde -> 2 H+ + NADH + phenylacetic acid in the cytoplasm. Phenylacetaldehyde:NAD+ oxidoreductase, encoded by KLMA_10742.
- 2 H+ + NADH + phenylacetic acid -> H2O + NAD + phenylacetaldehyde in the cytoplasm. Phenylacetaldehyde:NAD+ oxidoreductase, encoded by KLMA_10742.
- H2O + NAD + phenylacetaldehyde -> 2 H+ + NADH + phenylacetic acid in the cytoplasm. Phenylacetaldehyde:NAD+ oxidoreductase, encoded by KLMA_20672.
- 2 H+ + NADH + phenylacetic acid -> H2O + NAD + phenylacetaldehyde in the cytoplasm. Phenylacetaldehyde:NAD+ oxidoreductase, encoded by KLMA_20672.
- H2O + NADP(+) + phenylacetaldehyde -> 2 H+ + NADPH + phenylacetic acid in the cytoplasm. Aldehyde:NADP+ oxidoreductase, encoded by KLMA_20673.
- 2 H+ + NADPH + phenylacetic acid -> H2O + NADP(+) + phenylacetaldehyde in the cytoplasm. Aldehyde:NADP+ oxidoreductase, encoded by KLMA_20673.
- NADP(+) + decanoyl-CoA -> H+ + NADPH + trans-dec-2-enoyl-CoA in the cytoplasm. trans-Dec-2-enoyl-CoA reductase, encoded by KLMA_60271.
- H2O + trans-dec-2-enoyl-CoA -> (R)-3-hydroxydecanoyl-CoA in the cytoplasm. (S)-Hydroxydecanoyl-CoA hydro-lyase, encoded by KLMA_70426.
- NAD + (R)-3-hydroxydecanoyl-CoA -> H+ + NADH + 3-oxodecanoyl-CoA in the cytoplasm. (S)-hydroxydecanoyl-CoA:NAD+ oxidoreductase, encoded by KLMA_70426.
- H+ + NADH + 3-oxodecanoyl-CoA -> NAD + (R)-3-hydroxydecanoyl-CoA in the cytoplasm. (S)-hydroxydecanoyl-CoA:NAD+ oxidoreductase, encoded by KLMA_70426.
- NAD + (R)-3-hydroxydecanoyl-CoA -> H+ + NADH + 3-oxodecanoyl-CoA in the cytoplasm. (S)-hydroxydecanoyl-CoA:NAD+ oxidoreductase, encoded by KLMA_30357.
- H+ + NADH + 3-oxodecanoyl-CoA -> NAD + (R)-3-hydroxydecanoyl-CoA in the cytoplasm. (S)-hydroxydecanoyl-CoA:NAD+ oxidoreductase, encoded by KLMA_30357.
- (R)-3-hydroxydecanoyl-CoA -> H2O + trans-dec-2-enoyl-CoA in the cytoplasm. (S)-Hydroxydecanoyl-CoA hydro-lyase, encoded by KLMA_70426.
- H+ + NADPH + trans-dec-2-enoyl-CoA -> NADP(+) + decanoyl-CoA in the cytoplasm. trans-Dec-2-enoyl-CoA reductase, encoded by KLMA_60271.
- NADP(+) + lauroyl-CoA -> H+ + NADPH + trans-dodec-2-enoyl-CoA in the cytoplasm. trans-Dodec-2-enoyl-CoA reductase, encoded by KLMA_60271.
- H2O + trans-dodec-2-enoyl-CoA -> (R)-3-hydroxylauroyl-CoA in the cytoplasm. (S)-3-Hydroxydodecanoyl-CoA hydro-lyase, encoded by KLMA_70426.
- (R)-3-hydroxylauroyl-CoA -> H2O + trans-dodec-2-enoyl-CoA in the cytoplasm. (S)-3-Hydroxydodecanoyl-CoA hydro-lyase, encoded by KLMA_70426.
- H+ + NADPH + trans-dodec-2-enoyl-CoA -> NADP(+) + lauroyl-CoA in the cytoplasm. trans-Dodec-2-enoyl-CoA reductase, encoded by KLMA_60271.
- H+ + FAD + lauroyl-CoA -> FADH2 + trans-dodec-2-enoyl-CoA in the cytoplasm. Lauroyl-CoA:(acceptor) 2,3-oxidoreductase, encoded by KLMA_60029.
- H+ + FAD + lauroyl-CoA -> FADH2 + trans-dodec-2-enoyl-CoA in the cytoplasm. Lauroyl-CoA:(acceptor) 2,3-oxidoreductase, encoded by KLMA_20263.
- NADP(+) + hexanoyl-CoA -> H+ + NADPH + trans-hex-2-enoyl-CoA in the cytoplasm. trans-Hex-2-enoyl-CoA reductase, encoded by KLMA_60271.